Model Exported from COBRA Toolbox (emilpaulitz/PCM): cytokinin biosynthesis
Organism: an organism or community that the file does not name
8 reactions and 1 gene.

- Adenosine 5-monophosphate + 2 H+, proton + Dimethylallyl_diphosphate + 0.447002 prot_standard → Diphosphate, Pyrophosphate + N6-Prenyladenosine 5'-phosphate in the chloroplast. 2-isopentenyl-diphosphate:AMP delta2-isopentenyltransferase (EC 2.5.1.27), no gene assigned. Rhea 15285, 15286; KEGG R04038; MetaNetX MNXR108610.
- O2, oxygen + H+, proton + [Reduced NADPH---hemoprotein reductase] + N6-Prenyladenosine 5'-phosphate + 0.447002 prot_standard → H2O, water + [Oxidized NADPH---hemoprotein reductase] + trans-Zeatin riboside monophosphate in the chloroplast. isopentenyladenosine-5'-monophosphate,NADPH---hemoprotein reductase:oxygen oxidoreductase (trans-zeatin-riboside-monophosphate-forming) (EC 1.14.13.-), no gene assigned. KEGG R08055; MetaNetX MNXR111636.
- H2O, water + [Oxidized NADPH---hemoprotein reductase] + trans-Zeatin riboside monophosphate + 0.447002 prot_standard → O2, oxygen + H+, proton + [Reduced NADPH---hemoprotein reductase] + N6-Prenyladenosine 5'-phosphate in the chloroplast. isopentenyladenosine-5'-monophosphate,NADPH---hemoprotein reductase:oxygen oxidoreductase (trans-zeatin-riboside-monophosphate-forming) (reversible) (EC 1.14.13.-), no gene assigned. KEGG R08055; MetaNetX MNXR111636.
- Adenosine 5-triphosphate + 4 H+, proton + Dimethylallyl_diphosphate + 6.41913 prot_G00271 → Diphosphate, Pyrophosphate + N6-Prenyladenosine 5'-triphosphate in the chloroplast. dimethylallyl-diphosphate:ATP dimethylallyltransferase (EC 2.5.1.112), encoded by ATSah_0_1G33040. Rhea 36331, 36332; KEGG R08051; MetaNetX MNXR111632.
- Adenosine 5-diphosphate + 3 H+, proton + Dimethylallyl_diphosphate + 3.78966 prot_G00271 → Diphosphate, Pyrophosphate + N6-Prenyladenosine 5'-diphosphate in the chloroplast. dimethylallyl-diphosphate:ADP dimethylallyltransferase (EC 2.5.1.112), encoded by ATSah_0_1G33040. Rhea 36327, 36328; KEGG R08052; MetaNetX MNXR111633.
- Orthophosphate + 2 H+, proton + trans-Zeatin riboside + 0.447002 prot_standard → H2O, water + trans-Zeatin riboside monophosphate in the chloroplast. trans-Zeatin riboside monophosphate dephosphorylation (reversible), no gene assigned. KEGG R08070; MetaNetX MNXR139587.
- H2O, water + trans-Zeatin riboside monophosphate + 0.447002 prot_standard → Orthophosphate + 2 H+, proton + trans-Zeatin riboside in the chloroplast. trans-Zeatin riboside monophosphate dephosphorylation, no gene assigned. KEGG R08070; MetaNetX MNXR139587.
- trans-Zeatin riboside [chloroplast] → trans-Zeatin riboside [cytosol]. trans-zeatin riboside transporter, precursor for zeatin/cytokininin production, no gene assigned.